Pantothenate and CoA biosynthesis in Legionella hackeliae
Subsystem of KBase model GCF_000953655.1, a genome-scale metabolic model of Legionella hackeliae. It holds 11 reactions and 5 genes.
The model file names no subsystems; reactions are grouped by the subsystem or pathway that their identifiers have in BiGG, VMH, KEGG or MetaCyc, so a group may be only a fragment of its pathway.

1. ATP:pantothenate 4'-phosphotransferase, EC 2.7.1.33
   ATP + PAN <-> ADP + H+ + 4-phosphopantothenate  (cytosol)
   Genes: LHA_RS10240
   KEGG R03018

2. (R)-4'-Phosphopantothenate:L-cysteine ligase, EC 6.3.2.5
   CTP + L-Cysteine + 4-phosphopantothenate -> PPi + CMP + 2 H+ + (R)-4'-Phosphopantothenoyl-L-cysteine  (cytosol)
   Genes: LHA_RS02265
   KEGG R04231

3. N-[(R)-4'-Phosphopantothenoyl]-L-cysteine carboxy-lyase, EC 4.1.1.36
   H+ + (R)-4'-Phosphopantothenoyl-L-cysteine -> CO2 + Phosphopantetheine  (cytosol)
   Genes: LHA_RS02265
   KEGG R03269

4. ATP:pantetheine-4'-phosphate adenylyltransferase, EC 2.7.7.3
   ATP + Phosphopantetheine <-> PPi + Dephospho-CoA  (cytosol)
   Genes: LHA_RS13580
   KEGG R03035

5. ATP:dephospho-CoA 3'-phosphotransferase, EC 2.7.1.24
   ATP + Dephospho-CoA -> ADP + CoA + H+  (cytosol)
   Genes: LHA_RS07805
   KEGG R00130

6. (R)-4'-Phosphopantothenate:L-cysteine ligase, EC 6.3.2.5, 6.3.2.51
   ATP + L-Cysteine + 4-phosphopantothenate -> PPi + AMP + 2 H+ + (R)-4'-Phosphopantothenoyl-L-cysteine  (cytosol)
   Genes: LHA_RS02265
   KEGG R04230

7. CoA:apo-[acyl-carrier-protein] pantetheinephosphotransferase, EC 2.7.8.-, 2.7.8.7
   CoA + apo-ACP -> Adenosine 3-5-bisphosphate + ACP  (cytosol)
   KEGG R01625

8. 2,3-Dihydroxy-3-methylbutanoate:NADP+ oxidoreductase (isomerizing), EC 1.1.1.86
   NADPH + H+ + ALCTT -> NADP + 2,3-Dihydroxy-isovalerate  (cytosol)
   KEGG R03051

9. 2,3-Dihydroxy-3-methylbutanoate hydro-lyase, EC 4.2.1.9
   2,3-Dihydroxy-isovalerate -> H2O + 3-Methyl-2-oxobutanoate  (cytosol)
   KEGG R01209

10. 5,10-Methylenetetrahydrofolate:3-methyl-2-oxobutanoate hydroxymethyltransferase, EC 2.1.2.11
   H2O + 3-Methyl-2-oxobutanoate + 5-10-Methylenetetrahydrofolate <-> Tetrahydrofolate + 2-Dehydropantoate  (cytosol)
   Genes: LHA_RS13735
   KEGG R01226

11. (R)-Pantoate:NADP+ 2-oxidoreductase, EC 1.1.1.169
   NADPH + H+ + 2-Dehydropantoate -> NADP + Pantoate  (cytosol)
   KEGG R02472

Genes: LHA_RS02265, LHA_RS07805, LHA_RS13580, LHA_RS10240, LHA_RS13735